Cardiolipin Biosynthesis CL(12:0/14:1(9Z)/18:1(11Z)/24:1(11Z)) (PW006723)

Organism: Saccharomyces cerevisiae S288C
Source: YMDB

Reactions of these enzymes among the pathway's metabolites
1. PA(12:0/14:1(9Z)) + Hydrogen Ion + Cytidine triphosphate => Pyrophosphate + CDP-DG(12:0/14:1(9Z)); enzyme: Phosphatidate cytidylyltransferase (CDS1), Phosphatidate cytidylyltransferase, mitochondrial (TAM41)
2. CDP-DG(12:0/14:1(9Z)) + Glycerol 3-phosphate => PGP(16:0/16:0) + Hydrogen Ion + Cytidine monophosphate; enzyme: CDP-diacylglycerol--glycerol-3-phosphate 3-phosphatidyltransferase (PGS1)
3. PGP(16:0/16:0) + water => phosphate + PG(16:0/16:0); enzyme: Phosphatidylglycerophosphatase GEP4, mitochondrial (GEP4)
4. PG(16:0/16:0) + CDP-DG(18:1(11Z)/24:1(11Z)) => Cytidine monophosphate + Hydrogen Ion + CL(12:0/14:1(9Z)/18:1(11Z)/24:1(11Z)); enzyme: Cardiolipin synthase (CRD1)
5. CL(12:0/14:1(9Z)/18:1(11Z)/24:1(11Z)) => 1-MLCL(0:0/16:0/16:0/16:0); enzyme: Cld1p (N1P9W4)
6. 2-MLCL(16:0/16:0/16:0/0:0) => CL(12:0/14:1(9Z)/18:1(11Z)/24:1(11Z)); enzyme: Taz1p (N1NWI7)

Proteins
Probable 1-acyl-sn-glycerol-3-phosphate acyltransferase (SLC1, YDL052C, P33333); Glycerol-3-phosphate O-acyltransferase 1 (GPT1, YBL011W, P32784); Glycerol-3-phosphate O-acyltransferase 2 (GPT2, YKR067W, P36148); Lysophospholipid acyltransferase (ALE1, YOR175C, Q08548); CDP-diacylglycerol--glycerol-3-phosphate 3-phosphatidyltransferase (PGS1, YCL004W, P25578); Phosphatidate cytidylyltransferase (CDS1, YBR029C, P38221); Cardiolipin synthase (CRD1, YDL142C, Q07560); Lipase 5 (TGL5, YOR081C, Q12043); Lipase 4 (TGL4, YKR089C, P36165); Phosphatidylglycerophosphatase GEP4, mitochondrial (GEP4, YHR100C, P38812); Taz1p (N1NWI7); Cld1p (N1P9W4); Mitochondrial distribution and morphology protein 35 (MDM35, YKL053C-A, O60200); Mitochondrial distribution and morphology protein 10 (MDM10, YAL010C, P18409); Maintenance of mitochondrial morphology protein 1 (MMM1, YLL006W, P41800); Mitochondrial distribution and morphology protein 34 (MDM34, YGL219C, P53083); Phosphatidate cytidylyltransferase, mitochondrial (TAM41, YGR046W, P53230); Protein UPS1, mitochondrial (UPS1, YLR193C, Q05776); Lysophosphatidic acid:oleoyl-CoA acyltransferase 1 (LOA1, YPR139C, Q06508); Mitochondrial distribution and morphology protein 12 (MDM12, YOL009C, Q92328)

Metabolites
Coenzyme A; Glycerol 3-phosphate; Pyrophosphate; LPA(16:0/0:0); Cytidine triphosphate; Palmityl-CoA; Dihydroxyacetone phosphate; Cytidine monophosphate; NADPH; NADP; hexadec-2-enoyl-CoA; palmitoyl-CoA; hydron; water; phosphate; PA(16:0/16:1(9Z)); CL(12:0/14:1(9Z)/18:1(11Z)/24:1(11Z)); 1-MLCL(0:0/16:0/16:0/16:0); 2-MLCL(16:0/16:0/16:0/0:0); CDP-DG(12:0/14:1(9Z)); CDP-DG(18:1(11Z)/24:1(11Z)); PA(12:0/14:1(9Z)); PGP(16:0/16:0); PG(16:0/16:0); Glycerone phosphate